Phenylobacterium-zucineum (paromita98/RECONSTRUCTION-OF-GENOME-SCALE-METABOLIC-MODEL): inosine-5'-phosphate biosynthesis II
Organism: Phenylobacterium zucineum
5 reactions and 3 genes.

- Adenylosuccinate ⇌ AMP + Fumarate in the cytosol. N6-(1,2-dicarboxyethyl)AMP AMP-lyase (fumarate-forming) (EC 4.3.2.2), encoded by NC_011144_1_1134761_1133478.
- SAICAR ⇌ H+ + Fumarate + AICAR in the cytosol. 1-(5'-Phosphoribosyl)-5-amino-4-(N-succinocarboxamide)-imidazole AMP-lyase (EC 4.3.2.2), encoded by NC_011144_1_1134761_1133478.
- 10-Formyltetrahydrofolate + AICAR ⇌ Tetrahydrofolate + FAICAR in the cytosol. 10-Formyltetrahydrofolate:5'-phosphoribosyl-5-amino-4-imidazolecarboxamide formyltransferase (EC 2.1.2.3), encoded by NC_011144_1_3959349_3957796.
- H2O + IMP ⇌ FAICAR in the cytosol. IMP 1,2-hydrolase (decyclizing) (EC 3.5.4.10), encoded by NC_011144_1_3959349_3957796.
- ATP + L-Aspartate + 5'-Phosphoribosyl-4-carboxy-5-aminoimidazole → H+ + ADP + Phosphate + SAICAR in the cytosol. 1-(5-Phosphoribosyl)-5-amino-4-carboxyimidazole:L-aspartate ligase (ADP-forming) (EC 6.3.2.6), encoded by NC_011144_1_1131360_1130608.

Genes: NC_011144_1_1134761_1133478, NC_011144_1_3959349_3957796, NC_011144_1_1131360_1130608